One subsystem of AGORA2 Clostridium colicanis DSM 13634, a genome-scale metabolic model of Clostridium colicanis DSM 13634, version 2.01: 15 reactions and 20 genes.

1. 5-deoxyadenosine nuclosidase
   5-Deoxyadenosine + H2O => 5-deoxyribose + Adenine  (cytosol)

2. acetylglutamate kinase, EC 2.7.2.8
   N-acetyl-L-glutamate(2-) + ATP => N-acetyl-L-gamma-glutamyl phosphate(3-) + ADP  (cytosol)
   Genes: CLCOL_RS10265

3. acetylornithine transaminase, EC 2.6.1.11
   N(2)-acetyl-L-ornithine + 2-Oxoglutarate <=> 2-acetamido-5-oxopentanoate + L-glutamate  (cytosol)
   Genes: CLCOL_RS10260

4. glutamate 5-kinase, EC 2.7.2.11
   ATP + L-glutamate => ADP + L-Glutamate 5-phosphate  (cytosol)
   Genes: CLCOL_RS11535

5. Glutamate-5-semialdehyde dehydrogenase, reversible, EC 1.2.1.41
   L-Glutamate 5-phosphate + H+ + NADPH <=> L-Glutamate 5-semialdehyde + NADP+ + phosphate  (cytosol)
   Genes: CLCOL_RS11530

6. Adenosylmethionine Decarboxylase, EC 4.1.1.50
   S-Adenosyl-L-methionine + H+ => S-Adenosylmethioninamine + CO2  (cytosol)
   Genes: CLCOL_RS10730

7. allophanate hydrolase, EC 3.5.1.54
   Allophanate + H2O + 3 H+ => 2 CO2 + 2 Ammonium  (cytosol)
   Genes: CLCOL_RS06845 and CLCOL_RS06850

8. arginine decarboxylase, EC 4.1.1.19
   L-arginine + H+ => agmatinium(2+) + CO2  (cytosol)
   Genes: CLCOL_RS08330

9. agmatinase, EC 3.5.3.11
   agmatinium(2+) + H2O => Putrescine + Urea  (cytosol)
   Genes: CLCOL_RS08320

10. Carbamate kinase, EC 2.7.2.2
   ATP + CO2 + Ammonium <=> ADP + Carbamoyl phosphate + 2 H+  (cytosol)
   Genes: CLCOL_RS06620

11. L-Erythro-4-Hydroxyglutamate:2-Oxoglutarate Aminotransferase, EC 2.6.1.1
   2-Oxoglutarate + erythro-4-hydroxy-L-glutamate(1-) => 4-hydroxy-2-oxoglutarate(2-) + L-glutamate  (cytosol)
   Genes: CLCOL_RS09935 or CLCOL_RS05840 or CLCOL_RS02865 or CLCOL_RS02470 or CLCOL_RS08570

12. 2-dehydro-3-deoxy-phosphogluconate aldolase, EC 4.1.2.14
   4-hydroxy-2-oxoglutarate(2-) <=> glyoxylate + Pyruvate  (cytosol)
   Genes: (CLCOL_RS10380 or CLCOL_RS06900) and (CLCOL_RS06900 or CLCOL_RS10380)

13. methylthioadenosine nucleosidase, EC 3.2.2.16
   5-Methylthioadenosine + H2O => 5-Methylthio-D-ribose + Adenine  (cytosol)
   Genes: (CLCOL_RS02080 or CLCOL_RS05620) and (CLCOL_RS05620 or CLCOL_RS02080)

14. L-ProlineNADP+ 5-oxidoreductase, EC 1.5.1.2
   NADP+ + L-proline <=> 1-Pyrroline-5-carboxylate + 2 H+ + NADPH  (cytosol)
   Genes: CLCOL_RS11540

15. L-ProlineNAD+ 5-Oxidoreductase, EC 1.5.1.2, 1.5.99.8
   NAD+ + L-proline => 1-Pyrroline-5-carboxylate + 2 H+ + NADH  (cytosol)
   Genes: CLCOL_RS11540

Subsystem: Arginine and proline metabolism